A KEGG organism pathway
Organism: Bacillus amyloliquefaciens TA208 (Prokaryotes > Bacteria > Bacilli > Bacillus)
Projected from a reference pathway through KEGG orthologs, so not all of it need apply to this organism.

## Reactions
* L-Asparagine => L-Aspartate. L-Asparagine + H2O <=> L-Aspartate + Ammonia (R00485, EC 3.5.1.1). Catalysed by L-asparaginase: ansA (BAMTA208_12075).
* 3-Cyano-L-alanine => gamma-Glutamyl-beta-cyanoalanine. 3-Cyano-L-alanine + L-Glutamate <=> gamma-Glutamyl-beta-cyanoalanine + H2O (R03970, EC 2.3.2.2). Catalysed by gamma-glutamyltranspeptidase / glutathione hydrolase: ggt (BAMTA208_07760).
* 3-Aminopropiononitrile => gamma-Glutamyl-beta-aminopropiononitrile. 3-Aminopropiononitrile + L-Glutamate <=> gamma-Glutamyl-beta-aminopropiononitrile + H2O (R03971, EC 2.3.2.2). Catalysed by gamma-glutamyltranspeptidase / glutathione hydrolase: ggt.
* Glycine <=> L-Serine. 5,10-Methylenetetrahydrofolate + Glycine + H2O <=> Tetrahydrofolate + L-Serine (R00945, EC 2.1.2.1). Catalysed by glycine hydroxymethyltransferase: glyA (BAMTA208_18690).

This pathway is Cyanoamino acid metabolism - Bacillus amyloliquefaciens TA208.
KEGG pathway baz00460
Class: Metabolism > Metabolism of other amino acids
